# Cardiolipin Biosynthesis CL(12:0/15:0/18:0/19:0) (SMP0190366)

Organism: Homo sapiens
Category: Metabolite Pathway / Metabolic

## Summary
Cardiolipin (CL) is an important component of the inner mitochondrial membrane where it constitutes about 20% of the total lipid composition. It is essential for the optimal function of numerous enzymes that are involved in mitochondrial energy metabolism (Wikipedia). Cardiolipin biosynthesis occurs mainly in the mitochondria, but there also exists an alternative synthesis route for CDP-diacylglycerol that takes place in the endoplasmic reticulum. This second route may supplement this pathway. All membrane-localized enzymes are coloured dark green in the image. First, dihydroxyacetone phosphate (or glycerone phosphate) from glycolysis is used by the cytosolic enzyme glycerol-3-phosphate dehydrogenase [NAD(+)] to synthesize sn-glycerol 3-phosphate. Second, the mitochondrial outer membrane enzyme glycerol-3-phosphate acyltransferase esterifies an acyl-group to the sn-1 position of sn-glycerol 3-phosphate to form 1-acyl-sn-glycerol 3-phosphate (lysophosphatidic acid or LPA). Third, the enzyme 1-acyl-sn-glycerol-3-phosphate acyltransferase converts LPA into phosphatidic acid (PA or 1,2-diacyl-sn-glycerol 3-phosphate) by esterifying an acyl-group to the sn-2 position of the glycerol backbone. PA is then transferred to the inner mitochondrial membrane to continue cardiolipin synthesis. Fourth, magnesium-dependent phosphatidate cytidylyltransferase catalyzes the conversion of PA into CDP-diacylglycerol. Fifth, CDP-diacylglycerol--glycerol-3-phosphate 3-phosphatidyltransferase synthesizes phosphatidylglycerophosphate (PGP). Sixth, phosphatidylglycerophosphatase and protein-tyrosine phosphatase dephosphorylates PGP to form phosphatidylglycerol (PG). Last, cardiolipin synthase catalyzes the synthesis of cardiolipin by transferring a phosphatidyl group from a second CDP-diacylglycerol to PG. It requires a divalent metal cation cofactor.

## References
PMID 16678169, PMID 21173190, PMID 22409430, PMID 18238778, PMID 24549054, PMID 7772607, PMID 14702039, PMID 17974005